Cell Envelope Biosynthesis in an organism or community that the file does not name
Subsystem of SRR9206189.asm1 (Gibbons-Lab/2021_microbiome_course_data), a genome-scale metabolic model of an organism or community that the file does not name. It holds 44 reactions and 32 genes.
The model file names no subsystems; reactions are grouped by the subsystem or pathway that their identifiers have in BiGG, VMH, KEGG or MetaCyc, so a group may be only a fragment of its pathway.

1. 3-hydroxyacyl-[acyl-carrier-protein] dehydratase (n-C8:0) (3HAD80), EC 2.3.1.-, 2.3.1.85, 2.3.1.86, 4.2.1.58, 4.2.1.59, 4.2.1.61
   (R)-3-Hydroxyoctanoyl-[acyl-carrier protein] => H2O + Trans-Oct-2-enoyl-[acyl-carrier protein]  (cytosol)
   Genes: k141_18_10
   KEGG R04537; MetaNetX MNXR94888

2. Enoyl-[acyl-carrier-protein] reductase (NADH) (n-C8:0) (EAR80x), EC 2.3.1.-
   H+ + NADH + Trans-Oct-2-enoyl-[acyl-carrier protein] => NAD+ + Octanoyl-ACP (n-C8:0ACP)  (cytosol)
   Genes: k141_101_44
   MetaNetX MNXR97867

3. Fatty-acyl-ACP hydrolase (FA80ACPHi), EC 3.1.2.21
   H2O + Octanoyl-ACP (n-C8:0ACP) => Acyl carrier protein + H+ + Octanoate (n-C8:0)  (cytosol)
   MetaNetX MNXR99125

4. Acyl-[acyl-carrier-protein] synthetase  (n-C14:1) (AACPS2), EC 6.2.1.20
   Acyl carrier protein + ATP + Tetradecenoate (n-C14:1) => AMP + Diphosphate + Cis-tetradec-7-enoyl-[acyl-carrier protein] (n-C14:1)  (cytosol)
   Genes: k141_118_123 or k141_125_56 or (k141_105_17 and k141_125_56)
   MetaNetX MNXR95141

5. Acyl-[acyl-carrier-protein] synthetase  (n-C16:1) (AACPS4)
   Acyl carrier protein + ATP + Hexadecenoate (n-C16:1) => AMP + Cis-hexadec-9-enoyl-[acyl-carrier protein] (n-C16:1) + Diphosphate  (cytosol)
   Genes: k141_118_123 or k141_125_56 or (k141_105_17 and k141_125_56)
   MetaNetX MNXR95143

6. Acyl-[acyl-carrier-protein] synthetase  (n-C12:0) (AACPS7), EC 6.2.1.
   Acyl carrier protein + ATP + Dodecanoate (n-C12:0) => AMP + Dodecanoyl-ACP (n-C12:0ACP) + Diphosphate  (cytosol)
   Genes: k141_118_123 or k141_125_56 or (k141_105_17 and k141_125_56)
   MetaNetX MNXR95146

7. Acyl-[acyl-carrier-protein] synthetase  (n-C8:0) (AACPS9), EC 6.2.1.
   Acyl carrier protein + ATP + Octanoate (n-C8:0) => AMP + Octanoyl-ACP (n-C8:0ACP) + Diphosphate  (cytosol)
   Genes: k141_118_123 or k141_125_56 or (k141_105_17 and k141_125_56)
   MetaNetX MNXR95148

8. D-alanine-D-alanine ligase (reversible) (ALAALAr), EC 6.3.2.4
   2 D-Alanine + ATP <=> ADP + D-Alanyl-D-alanine + H+ + Phosphate  (cytosol)
   Genes: k141_109_39 or k141_42_35 or k141_99_92
   Rhea 11224, 11225; KEGG R01150; MetaNetX MNXR95678

9. UDP-N-acetylmuramoyl-L-alanyl-D-glutamyl-meso-2,6-diaminopimeloyl-D-alanyl-D-alanine synthetase (UGMDDS), EC 6.3.2.10
   D-Alanyl-D-alanine + ATP + UDP-N-acetylmuramoyl-L-alanyl-D-gamma-glutamyl-meso-2,6-diaminopimelate => ADP + H+ + Phosphate + UDP-N-acetylmuramoyl-L-alanyl-D-glutamyl-meso-2,6-diaminopimeloyl-D-alanyl-D-alanine  (cytosol)
   Genes: k141_98_57
   MetaNetX MNXR105094

10. Phospho-N-acetylmuramoyl-pentapeptide-transferase (meso-2,6-diaminopimelate) (PAPPT3), EC 2.7.8.13
   Undecaprenyl phosphate + UDP-N-acetylmuramoyl-L-alanyl-D-glutamyl-meso-2,6-diaminopimeloyl-D-alanyl-D-alanine => Undecaprenyl-diphospho-N-acetylmuramoyl-L-alanyl-D-glutamyl-meso-2,6-diaminopimeloyl-D-alanyl-D-alanine + UMP  (cytosol)
   Genes: k141_72_28
   MetaNetX MNXR102373

11. UDP-N-acetylglucosamine-N-acetylmuramyl-(pentapeptide)pyrophosphoryl-undecaprenol N-acetylglucosamine transferase (UAGPT3), EC 2.4.1.227
   UDP-N-acetyl-D-glucosamine + Undecaprenyl-diphospho-N-acetylmuramoyl-L-alanyl-D-glutamyl-meso-2,6-diaminopimeloyl-D-alanyl-D-alanine => H+ + Undecaprenyl-diphospho-N-acetylmuramoyl-(N-acetylglucosamine)-L-ala-D-glu-meso-2,6-diaminopimeloyl-D-ala-D-ala + UDP  (cytosol)
   Genes: k141_72_32
   Rhea 31227, 31228; KEGG R05032, R06174; MetaNetX MNXR139325

12. Fatty-acid-CoA ligase (decanoate transport via vectoral Co-A coupling) (FACOAL100t2pp)
   ATP [cytosol] + CoA [cytosol] + Decanoate (n-C10:0) [periplasm] + H+ [periplasm] => AMP [cytosol] + Decanoyl-CoA (n-C10:0CoA) [cytosol] + H+ [cytosol] + Diphosphate [cytosol]
   Genes: k141_118_123 or k141_29_23 or k141_3_47 or k141_5_76
   MetaNetX MNXR99142

13. Fatty-acid-CoA thioesterase (decanoate) (FACOAE100), EC 3.1.2.2
   Decanoyl-CoA (n-C10:0CoA) + H2O => CoA + Decanoate (n-C10:0) + H+  (cytosol)
   MetaNetX MNXR99127

14. Fatty-acid-CoA ligase (dodecanoate transport via vectoral Co-A coupling) (FACOAL120t2pp)
   ATP [cytosol] + CoA [cytosol] + Dodecanoate (n-C12:0) [periplasm] + H+ [periplasm] => AMP [cytosol] + Dodecanoyl-CoA (n-C12:0CoA) [cytosol] + H+ [cytosol] + Diphosphate [cytosol]
   Genes: k141_118_123 or k141_29_23 or k141_3_47 or k141_5_76
   MetaNetX MNXR99144

15. Fatty-acid-CoA thioesterase (dodecanoate) (FACOAE120), EC 3.1.2.2
   Dodecanoyl-CoA (n-C12:0CoA) + H2O => CoA + Dodecanoate (n-C12:0) + H+  (cytosol)
   MetaNetX MNXR99128

16. Fatty-acid-CoA ligase (tetradecanoate transport via vectoral Co-A coupling) (FACOAL140t2pp)
   ATP [cytosol] + CoA [cytosol] + H+ [periplasm] + Tetradecanoate (n-C14:0) [periplasm] => AMP [cytosol] + H+ [cytosol] + Diphosphate [cytosol] + Tetradecanoyl-CoA (n-C14:0CoA) [cytosol]
   Genes: k141_118_123 or k141_29_23 or k141_3_47 or k141_5_76
   MetaNetX MNXR99147

17. Fatty-acid-CoA thioesterase (tetradecanoate) (FACOAE140), EC 3.1.2.2
   H2O + Tetradecanoyl-CoA (n-C14:0CoA) => CoA + H+ + Tetradecanoate (n-C14:0)  (cytosol)
   MetaNetX MNXR99129

18. Fatty-acid-CoA ligase (tetradecenoate transport via vectoral Co-A coupling) (FACOAL141t2pp)
   ATP [cytosol] + CoA [cytosol] + H+ [periplasm] + Tetradecenoate (n-C14:1) [periplasm] => AMP [cytosol] + H+ [cytosol] + Diphosphate [cytosol] + Tetradecenoyl-CoA (n-C14:1CoA) [cytosol]
   Genes: k141_118_123 or k141_29_23 or k141_3_47 or k141_5_76
   MetaNetX MNXR99149

19. Fatty-acid-CoA thioesterase (tetradecenoate) (FACOAE141)
   H2O + Tetradecenoyl-CoA (n-C14:1CoA) => CoA + H+ + Tetradecenoate (n-C14:1)  (cytosol)
   MetaNetX MNXR99130

20. Fatty-acid-CoA ligase (hexadecanoate transport via vectoral Co-A coupling) (FACOAL160t2pp)
   ATP [cytosol] + CoA [cytosol] + H+ [periplasm] + Hexadecanoate (n-C16:0) [periplasm] => AMP [cytosol] + H+ [cytosol] + Palmitoyl-CoA (n-C16:0CoA) [cytosol] + Diphosphate [cytosol]
   Genes: k141_118_123 or k141_29_23 or k141_3_47 or k141_5_76
   Rhea 51716, 51717; MetaNetX MNXR99155

21. Fatty-acid-CoA thioesterase (hexadecanoate) (FACOAE160), EC 3.1.2.2, 3.1.2.22
   H2O + Palmitoyl-CoA (n-C16:0CoA) => CoA + H+ + Hexadecanoate (n-C16:0)  (cytosol)
   Rhea 16645, 16646; KEGG R01274; MetaNetX MNXR99131

22. Fatty-acid-CoA ligase (hexadecenoate transport via vectoral Co-A coupling) (FACOAL161t2pp)
   ATP [cytosol] + CoA [cytosol] + H+ [periplasm] + Hexadecenoate (n-C16:1) [periplasm] => AMP [cytosol] + H+ [cytosol] + Hexadecenoyl-CoA (n-C16:1CoA) [cytosol] + Diphosphate [cytosol]
   Genes: k141_118_123 or k141_29_23 or k141_3_47 or k141_5_76
   MetaNetX MNXR99158

23. Fatty-acid-CoA thioesterase (hexadecenoate) (FACOAE161)
   H2O + Hexadecenoyl-CoA (n-C16:1CoA) => CoA + H+ + Hexadecenoate (n-C16:1)  (cytosol)
   MetaNetX MNXR99132

24. Fatty-acid-CoA ligase (octadecanoate transport via vectoral Co-A coupling) (FACOAL180t2pp)
   ATP [cytosol] + CoA [cytosol] + H+ [periplasm] + Octadecanoate (n-C18:0) [periplasm] => AMP [cytosol] + H+ [cytosol] + Diphosphate [cytosol] + Stearoyl-CoA (n-C18:0CoA) [cytosol]
   Genes: k141_118_123 or k141_29_23 or k141_3_47 or k141_5_76
   Rhea 51720, 51721; MetaNetX MNXR99167

25. Fatty-acid-CoA thioesterase (octadecanoate) (FACOAE180), EC 3.1.2.2
   H2O + Stearoyl-CoA (n-C18:0CoA) => CoA + H+ + Octadecanoate (n-C18:0)  (cytosol)
   Rhea 30139, 30140; KEGG R08174; MetaNetX MNXR99133

26. Fatty-acid-CoA ligase (octadecenoate transport via vectoral Co-A coupling) (FACOAL181t2pp)
   ATP [cytosol] + CoA [cytosol] + H+ [periplasm] + Octadecenoate (n-C18:1) [periplasm] => AMP [cytosol] + H+ [cytosol] + Octadecenoyl-CoA (n-C18:1CoA) [cytosol] + Diphosphate [cytosol]
   Genes: k141_118_123 or k141_29_23 or k141_3_47 or k141_5_76
   MetaNetX MNXR99173

27. Fatty-acid-CoA ligase (hexanoate transport via vectoral Co-A coupling) (FACOAL60t2pp)
   ATP [cytosol] + CoA [cytosol] + H+ [periplasm] + Hexanoate (n-C6:0) [periplasm] => AMP [cytosol] + H+ [cytosol] + Hexanoyl-CoA (n-C6:0CoA) [cytosol] + Diphosphate [cytosol]
   Genes: k141_118_123 or k141_29_23 or k141_3_47 or k141_5_76
   MetaNetX MNXR99204

28. Fatty-acid-CoA thioesterase (hexanoate) (FACOAE60)
   H2O + Hexanoyl-CoA (n-C6:0CoA) => CoA + H+ + Hexanoate (n-C6:0)  (cytosol)
   MetaNetX MNXR99139

29. Fatty-acid-CoA ligase (octanoate transport via vectoral Co-A coupling) (FACOAL80t2pp)
   ATP [cytosol] + CoA [cytosol] + H+ [periplasm] + Octanoate (n-C8:0) [periplasm] => AMP [cytosol] + H+ [cytosol] + Octanoyl-CoA (n-C8:0CoA) [cytosol] + Diphosphate [cytosol]
   Genes: k141_118_123 or k141_29_23 or k141_3_47 or k141_5_76
   Rhea 51824, 51825; MetaNetX MNXR99206

30. Glucosamine-1-phosphate N-acetyltransferase (G1PACT), EC 2.3.1.157, 2.3.1.4
   Acetyl-CoA + D-Glucosamine 1-phosphate => N-Acetyl-D-glucosamine 1-phosphate + CoA + H+  (cytosol)
   Genes: k141_16_22 or k141_3_22 or k141_42_47
   MetaNetX MNXR99841

31. UDP-N-acetylglucosamine diphosphorylase (UAGDP), EC 2.7.7.23
   N-Acetyl-D-glucosamine 1-phosphate + H+ + UTP => Diphosphate + UDP-N-acetyl-D-glucosamine  (cytosol)
   Genes: k141_16_22 or k141_3_22 or k141_42_47
   MetaNetX MNXR105033

32. UDP-N-acetylglucosamine 1-carboxyvinyltransferase (UAGCVT), EC 2.5.1.7
   Phosphoenolpyruvate + UDP-N-acetyl-D-glucosamine => Phosphate + UDP-N-acetyl-3-O-(1-carboxyvinyl)-D-glucosamine  (cytosol)
   Genes: k141_99_46
   Rhea 18681, 18682; KEGG R00660; MetaNetX MNXR105032

33. UDP-N-acetylenolpyruvoylglucosamine reductase (UAPGR), EC 1.3.1.98
   H+ + NADPH + UDP-N-acetyl-3-O-(1-carboxyvinyl)-D-glucosamine => NADP+ + UDP-N-acetylmuramate  (cytosol)
   Genes: k141_42_143
   Rhea 12248, 12249; KEGG R03192; MetaNetX MNXR141027

34. UDP-N-acetylmuramoyl-L-alanine synthetase (UAMAS), EC 6.3.2.8
   L-Alanine + ATP + UDP-N-acetylmuramate => ADP + H+ + Phosphate + UDP-N-acetylmuramoyl-L-alanine  (cytosol)
   Genes: k141_72_30 or k141_72_34
   Rhea 23372, 23373; KEGG R03193; MetaNetX MNXR141024

35. UDP-N-acetylmuramoyl-L-alanyl-D-glutamate synthetase (UAMAGS), EC 6.3.2.9
   ATP + D-Glutamate + UDP-N-acetylmuramoyl-L-alanine => ADP + H+ + Phosphate + UDP-N-acetylmuramoyl-L-alanyl-D-glutamate  (cytosol)
   Genes: k141_72_30
   Rhea 16429, 16430; KEGG R02783; MetaNetX MNXR105038

36. UDP-N-acetylmuramoyl-L-alanyl-D-glutamyl-meso-2,6-diaminopimelate synthetase (UAAGDS), EC 6.3.2.13
   Meso-2,6-Diaminoheptanedioate + ATP + UDP-N-acetylmuramoyl-L-alanyl-D-glutamate => ADP + H+ + Phosphate + UDP-N-acetylmuramoyl-L-alanyl-D-gamma-glutamyl-meso-2,6-diaminopimelate  (cytosol)
   Genes: k141_72_27
   MetaNetX MNXR105013

37. UTP-glucose-1-phosphate uridylyltransferase (irreversible) (GALUi), EC 2.7.7.64, 2.7.7.9
   D-Glucose 1-phosphate + H+ + UTP => Diphosphate + UDPglucose  (cytosol)
   Genes: k141_16_22 or k141_3_9
   Rhea 19889, 19890; KEGG R00289; MetaNetX MNXR143121

38. Glutamine-fructose-6-phosphate transaminase (GF6PTA), EC 2.6.1.16
   D-Fructose 6-phosphate + L-Glutamine => D-Glucosamine 6-phosphate + L-Glutamate  (cytosol)
   Genes: k141_65_19
   MetaNetX MNXR100107

39. Phosphoglucosamine mutase (PGAMT), EC 5.4.2.10
   D-Glucosamine 1-phosphate <=> D-Glucosamine 6-phosphate  (cytosol)
   Genes: k141_101_37 or k141_46_115
   Rhea 23424, 23425; KEGG R02060; MetaNetX MNXR102526

40. Glutamate racemase (GLUR), EC 5.1.1.3
   D-Glutamate <=> L-Glutamate  (cytosol)
   Genes: k141_109_30
   Rhea 12813, 12814; KEGG R00260; MetaNetX MNXR100288

41. Mannose-1-phosphate guanylyltransferase (GDP) (MAN1PT2), EC 2.7.7.22
   GDP + H+ + D-Mannose 1-phosphate => GDP-D-mannose + Phosphate  (cytosol)
   Genes: k141_29_22 or k141_3_9 or k141_65_23
   Rhea 12905, 12906; KEGG R00883; MetaNetX MNXR101376

42. Myo-inositol 1-phosphatase (MI1PP), EC 3.1.3.25
   H2O + 1D-myo-Inositol 1-phosphate => Myo-Inositol + Phosphate  (cytosol)
   Genes: k141_29_42
   Rhea 27670, 27671; KEGG R01185; MetaNetX MNXR101570

43. Undecaprenyl-diphosphatase (UDCPDP)
   H2O + Undecaprenyl diphosphate => H+ + Phosphate + Undecaprenyl phosphate  (cytosol)
   Genes: k141_24_9 or k141_44_57
   Rhea 17069, 17070; MetaNetX MNXR105042

44. Undecaprenyl-diphosphatase (periplasm) (UDCPDPex)
   H2O + Undecaprenyl diphosphate => H+ + Phosphate + Undecaprenyl phosphate  (extracellular space)
   Genes: k141_44_57
   Rhea 17069, 17070; MetaNetX MNXR105042